Reactions with no subsystem in an organism or community that the file does not name (part 2 of 3)
Subsystem of Prevotella_SEED_model (itsamit/BovineGut), a genome-scale metabolic model of an organism or community that the file does not name. It holds 372 reactions and 219 genes.

156. 4-methyl-hexanoyl-ACP:malonyl-[acyl-carrier-protein] C-acyltransferase (decarboxylating) (rxn05363_c0), EC 2.3.1.0
   Malonyl-acyl-carrierprotein- + 4-methyl-hexanoyl-ACP -> CO2 + ACP + 6-methyl-3-oxo-octanoyl-ACP  (cytosol_0)
   Genes: fig|6666666.670881.peg.3071 and fig|6666666.670881.peg.2679

157. 6-methyl-3-oxo-octanoyl-ACP:NADP+ oxidoreductase (rxn05364_c0), EC 1.1.1.0
   6-methyl-3-oxo-octanoyl-ACP + H+ + NADPH -> NADP + 6-methyl-3-hydroxy-octanoyl-ACP  (cytosol_0)
   Genes: unknown gene

158. 6-methyl-3-hydroxy-octanoyl-ACP hydro-lyase (rxn05365_c0), EC 4.2.1.0
   6-methyl-3-hydroxy-octanoyl-ACP -> H2O + 6-methyl-trans-oct-2-enoyl-ACP  (cytosol_0)
   Genes: unknown gene

159. 6-methyl-trans-oct-2-enoyl-ACP:NAD+ oxidoreductase (A-specific) (rxn05434_c0), EC 1.3.1.0
   NADH + 6-methyl-trans-oct-2-enoyl-ACP + H+ -> NAD + 6-methyl-octanoyl-ACP  (cytosol_0)
   Genes: unknown gene

160. 3-Oxooctodecanoyl-ACP:malonyl-[acyl-carrier-protein] C-acyltransferase (decarboxylating) (rxn05460_c0), EC 2.3.1.0
   hexadecanoyl-acp + Malonyl-acyl-carrierprotein- -> CO2 + ACP + 3-Oxooctodecanoyl-ACP  (cytosol_0)
   Genes: fig|6666666.670881.peg.3071 and fig|6666666.670881.peg.2679

161. 8-methyl-nonanoyl-ACP:malonyl-[acyl-carrier-protein] C-acyltransferase (decarboxylating) (rxn05421_c0), EC 2.3.1.0
   Malonyl-acyl-carrierprotein- + 8-methyl-nonanoyl-ACP -> CO2 + ACP + 10-methyl-3-oxo-undecanoyl-ACP  (cytosol_0)
   Genes: fig|6666666.670881.peg.2679 and fig|6666666.670881.peg.3071

162. 10-methyl-undecanoyl-ACP:malonyl-[acyl-carrier-protein] C-acyltransferase (decarboxylating) (rxn05425_c0), EC 2.3.1.0
   Malonyl-acyl-carrierprotein- + 10-methyl-undecanoyl-ACP -> CO2 + ACP + 12-methyl-3-oxo-tridecanoyl-ACP  (cytosol_0)
   Genes: fig|6666666.670881.peg.2679 and fig|6666666.670881.peg.3071

163. 5-methyl-3-oxo-hexanoyl-ACP:NADP+ oxidoreductase (rxn05385_c0), EC 1.1.1.0
   H+ + NADPH + 5-methyl-3-oxo-hexanoyl-ACP -> NADP + 5-methyl-3-hydroxy-hexanoyl-ACP  (cytosol_0)
   Genes: unknown gene

164. 5-methyl-3-hydroxy-hexanoyl-ACP hydro-lyase (rxn05386_c0), EC 4.2.1.0
   5-methyl-3-hydroxy-hexanoyl-ACP -> 5-methyl-trans-hex-2-enoyl-ACP + H2O  (cytosol_0)
   Genes: unknown gene

165. 5-methyl-trans-hex-2-enoyl-ACP:NAD+ oxidoreductase (A-specific) (rxn05439_c0), EC 1.3.1.0
   5-methyl-trans-hex-2-enoyl-ACP + NADH + H+ -> NAD + 5-methyl-hexanoyl-ACP  (cytosol_0)
   Genes: unknown gene

166. 4-methyl-3-oxo-hexanoyl-ACP:NADP+ oxidoreductase (rxn05360_c0), EC 1.1.1.0
   NADPH + 4-methyl-3-oxo-hexanoyl-ACP + H+ -> NADP + 4-methyl-3-hydroxy-hexanoyl-ACP  (cytosol_0)
   Genes: unknown gene

167. 4-methyl-3-hydroxy-hexanoyl-ACP hydro-lyase (rxn05361_c0), EC 4.2.1.0
   4-methyl-3-hydroxy-hexanoyl-ACP -> H2O + 4-methyl-trans-hex-2-enoyl-ACP  (cytosol_0)
   Genes: unknown gene

168. 4-methyl-trans-hex-2-enoyl-ACP:NAD+ oxidoreductase (A-specific) (rxn05433_c0), EC 1.3.1.0
   4-methyl-trans-hex-2-enoyl-ACP + NADH + H+ -> NAD + 4-methyl-hexanoyl-ACP  (cytosol_0)
   Genes: unknown gene

169. isohexadecanoyl-lipoteichoic acid synthesis (n=24), linked, unsubstituted (rxn10297_c0), EC 2.7.8.12
   24 CDPglycerol + Diglucosyl-1,2 diisohexadecanoylglycerol <-> 24 CMP + 24 H+ + Isohexadecanoyllipoteichoic acid (n=24), linked, unsubstituted  (cytosol_0)
   Genes: fig|6666666.670881.peg.1861

170. isohexadecanoyl-lipoteichoic acid synthesis (n=24), linked, N-acetylglucosamine substituted (rxn10315_c0), EC 2.7.8.-
   24 UDP-N-acetylglucosamine + Isohexadecanoyllipoteichoic acid (n=24), linked, unsubstituted <-> 24 UDP + Isohexadecanoyllipoteichoic acid (n=24), linked, N-acetyl-D-glucosamine  (cytosol_0)
   Genes: fig|6666666.670881.peg.110

171. DNA replication (rxn13783_c0)
   -> DNA replication  (cytosol_0)
   Genes: fig|6666666.670881.peg.2745 and fig|6666666.670881.peg.2449 and unknown gene and fig|6666666.670881.peg.845 and unknown genes and fig|6666666.670881.peg.918 and fig|6666666.670881.peg.1352 and fig|6666666.670881.peg.554 and unknown gene and fig|6666666.670881.peg.1707 and fig|6666666.670881.peg.1791 and unknown gene and fig|6666666.670881.peg.890 and fig|6666666.670881.peg.874 and fig|6666666.670881.peg.1045 and fig|6666666.670881.peg.2281 and unknown genes and fig|6666666.670881.peg.1998

172. aminopeptidase (rxn12637_c0), EC 3.4.13.18
   H2O + gly-asp-L <-> Glycine + L-Aspartate  (cytosol_0)
   Genes: fig|6666666.670881.peg.772 or fig|6666666.670881.peg.2206

173. Gly-Phe aminopeptidase (rxn12846_c0), EC 3.4.11.2
   H2O + Gly-Phe <-> Glycine + L-Phenylalanine  (cytosol_0)
   Genes: fig|6666666.670881.peg.772 or fig|6666666.670881.peg.2206

174. aminopeptidase (rxn12641_c0), EC 3.4.13.18
   H2O + L-alanylglycine <-> Glycine + L-Alanine  (cytosol_0)
   Genes: fig|6666666.670881.peg.2206 or fig|6666666.670881.peg.772

175. Gly-Try aminopeptidase (rxn12847_c0), EC 3.4.11.2
   H2O + Gly-Tyr <-> Glycine + L-Tyrosine  (cytosol_0)
   Genes: fig|6666666.670881.peg.772 or fig|6666666.670881.peg.2206

176. aminopeptidase (rxn12646_c0), EC 3.4.13.18
   H2O + Gly-Gln <-> Glycine + L-Glutamine  (cytosol_0)
   Genes: fig|6666666.670881.peg.2206 or fig|6666666.670881.peg.772

177. Gly-Cys aminopeptidase (rxn12844_c0), EC 3.4.11.2
   H2O + Gly-Cys <-> Glycine + L-Cysteine  (cytosol_0)
   Genes: fig|6666666.670881.peg.2206 or fig|6666666.670881.peg.772

178. methionyl aminopeptidase (rxn12634_c0)
   H2O + gly-glu-L <-> L-Glutamate + Glycine  (cytosol_0)
   Genes: fig|6666666.670881.peg.772 or fig|6666666.670881.peg.2206

179. 10-Formyltetrahydrofolate:L-glutamate ligase (ADP-forming) (rxn01210_c0), EC 6.3.2.12, 6.3.2.17
   ATP + L-Glutamate + 10-Formyltetrahydrofolate -> ADP + Phosphate + H+ + 10-Formyl-THF-L-glutamate  (cytosol_0)
   Genes: fig|6666666.670881.peg.434 and fig|6666666.670881.peg.434

180. methionyl aminopeptidase (rxn12640_c0)
   H2O + ala-L-glu-L <-> L-Glutamate + L-Alanine  (cytosol_0)
   Genes: fig|6666666.670881.peg.2206 or fig|6666666.670881.peg.772

181. 4-Hydroxy-L-glutamate:2-oxoglutarate aminotransferase (rxn02339_c0), EC 2.6.1.23
   2-Oxoglutarate + 4-Hydroxy-L-glutamate <-> L-Glutamate + 4-Hydroxy-2-oxoglutarate  (cytosol_0)
   Genes: fig|6666666.670881.peg.1078 or fig|6666666.670881.peg.1239 or fig|6666666.670881.peg.2014

182. ATP:L-glutamate 1-phosphotransferase (rxn00181_c0), EC 2.7.2.13
   ATP + L-Glutamate + H+ <-> ADP + L-Glutamyl 1-phosphate  (cytosol_0)
   Genes: fig|6666666.670881.peg.1723

183. RXN-7737 (rxn30924_c0)
   L-Glutamate + tetrahydrodipicolinate -> 2-Oxoglutarate + LL-2,6-Diaminopimelate  (cytosol_0)

184. menaquinone biosynthesis protein related (rxn04675_c0), EC 2.5.1.64, 4.1.1.71, 4.1.3.-
   Pyruvate + SHCHC + CO2 <-> H+ + 2-Oxoglutarate + Isochorismate  (cytosol_0)
   Genes: unknown gene

185. AKO (rxn11004_c0)
   FADH2 + Succinate + CO2 <-> H+ + 2-Oxoglutarate + FAD + H2O  (cytosol_0)
   Genes: unknown gene

186. 2-Oxoglutarate:NADP+ 2-oxidoreductase (CoA-succinylating) (rxn00197_c0), EC 1.2.1.52
   NADP + CoA + 2-Oxoglutarate -> NADPH + CO2 + Succinyl-CoA  (cytosol_0)

187. methionyl aminopeptidase (rxn12644_c0)
   H2O + ala-L-Thr-L <-> L-Alanine + L-Threonine  (cytosol_0)
   Genes: fig|6666666.670881.peg.772 or fig|6666666.670881.peg.2206

188. aminopeptidase (rxn12639_c0), EC 3.4.13.18
   H2O + Ala-Gln <-> L-Alanine + L-Glutamine  (cytosol_0)
   Genes: fig|6666666.670881.peg.2206 or fig|6666666.670881.peg.772

189. aminopeptidase (rxn12633_c0), EC 3.4.13.18
   H2O + ala-L-asp-L <-> L-Alanine + L-Aspartate  (cytosol_0)
   Genes: fig|6666666.670881.peg.772 or fig|6666666.670881.peg.2206

190. aminopeptidase (rxn12642_c0), EC 3.4.13.18
   H2O + Ala-His <-> L-Alanine + L-Histidine  (cytosol_0)
   Genes: fig|6666666.670881.peg.772 or fig|6666666.670881.peg.2206

191. methionyl aminopeptidase (rxn12636_c0)
   H2O + H+ + met-L-ala-L <-> L-Alanine + L-Methionine  (cytosol_0)
   Genes: fig|6666666.670881.peg.772 or fig|6666666.670881.peg.2206

192. aminopeptidase (rxn12635_c0), EC 3.4.13.18
   H2O + Gly-Met <-> Glycine + L-Methionine  (cytosol_0)
   Genes: fig|6666666.670881.peg.772 or fig|6666666.670881.peg.2206

193. Gly-Leu aminopeptidase (rxn12845_c0), EC 3.4.11.2
   H2O + Gly-Leu <-> Glycine + L-Leucine  (cytosol_0)
   Genes: fig|6666666.670881.peg.772 or fig|6666666.670881.peg.2206

194. Glycodeoxycholate amidohydrolase (rxn03094_c0), EC 3.5.1.24
   H2O + Glycodeoxycholate <-> Glycine + Deoxycholate  (cytosol_0)
   Genes: fig|6666666.670881.peg.2544 or fig|6666666.670881.peg.1193 or fig|6666666.670881.peg.1354 or fig|6666666.670881.peg.109 or fig|6666666.670881.peg.1656 or fig|6666666.670881.peg.1944 or fig|6666666.670881.peg.946

195. methionyl aminopeptidase (rxn12645_c0)
   H2O + gly-asn-L <-> Glycine + L-Asparagine  (cytosol_0)
   Genes: fig|6666666.670881.peg.772 or fig|6666666.670881.peg.2206

196. Taurodeoxycholate amidohydrolase (rxn03095_c0), EC 3.5.1.24
   H2O + Taurodeoxycholate <-> Taurine + Deoxycholate  (cytosol_0)
   Genes: fig|6666666.670881.peg.109 or fig|6666666.670881.peg.1354 or fig|6666666.670881.peg.1656 or fig|6666666.670881.peg.2544 or fig|6666666.670881.peg.1193 or fig|6666666.670881.peg.946 or fig|6666666.670881.peg.1944

197. L-Histidinol:NAD+ oxidoreductase (rxn00859_c0), EC 1.1.1.23
   H2O + 2 NAD + L-Histidinol <-> 2 NADH + 3 H+ + L-Histidine  (cytosol_0)
   Genes: fig|6666666.670881.peg.393

198. O3 acetyl L serine thiosulfate 2 amino 2 carboxyethyltransferase reducing L cysteine forming (rxn05733_c0), EC 2.5.1.47, 2.5.1.49
   H2S2O3 + O-Acetyl-L-serine + trdrd <-> Acetate + H+ + Sulfite + L-Cysteine + trdox  (cytosol_0)
   Genes: fig|6666666.670881.peg.2916

199. sulphite reductase (rxn05902_c0), EC 1.8.7.1
   3 Reducedferredoxin + Sulfite + 6 H+ <-> 3 H2O + 3 Oxidizedferredoxin + H2S  (cytosol_0)
   Genes: unknown gene

200. pyruvate ferredoxin oxidoreductase (rxn05938_c0), EC 1.2.7.1
   CO2 + Acetyl-CoA + H+ + Reducedferredoxin <-> CoA + Pyruvate + Oxidizedferredoxin  (cytosol_0)
   Genes: fig|6666666.670881.peg.1304

201. 2-Acetolactate pyruvate-lyase (carboxylating) (rxn02185_c0), EC 2.2.1.6
   TPP + ALCTT <-> Pyruvate + 2-Hydroxyethyl-ThPP  (cytosol_0)
   Genes: fig|6666666.670881.peg.1138 and fig|6666666.670881.peg.1137

202. (S)-2-Aceto-2-hydroxybutanoate pyruvate-lyase (carboxylating) (rxn03194_c0), EC 2.2.1.6
   2-Oxobutyrate + 2-Hydroxyethyl-ThPP <-> TPP + 2-Aceto-2-hydroxybutanoate  (cytosol_0)
   Genes: fig|6666666.670881.peg.1137 and fig|6666666.670881.peg.1138

203. thiazole phosphate synthesis (rxn09310_c0)
   ATP + L-Tyrosine + L-Cysteine + 1-deoxy-D-xylulose5-phosphate -> H2O + CO2 + PPi + AMP + L-Alanine + 2 H+ + 4-Methyl-5--2-phosphoethyl-thiazole + 4-Hydroxy-benzylalcohol  (cytosol_0)
   Genes: fig|6666666.670881.peg.403 and unknown genes

204. O-Succinylbenzoyl-CoA 1,4-dihydroxy-2-naphthoate-lyase (rxn02898_c0), EC 4.1.3.36
   Succinylbenzoyl-CoA <-> CoA + 1-4-Dihydroxy-2-naphthoate  (cytosol_0)
   Genes: fig|6666666.670881.peg.1774

205. ATP:D-ribose-5-phosphate 1-phosphotransferase (rxn00771_c0), EC 2.7.1.18
   ATP + H+ + ribose-5-phosphate <-> ADP + Ribose 1,5-bisphosphate  (cytosol_0)
   Genes: fig|6666666.670881.peg.1967

206. succinate dehyrdogenase (rxn10126_c0)
   FADH2 + Ubiquinone-8 -> FAD + H+ + Ubiquinol-8  (cytosol_0)
   Genes: fig|6666666.670881.peg.2547 and fig|6666666.670881.peg.2548

207. isohexadecanoyl-phosphatidate cytidylyltransferase (rxn10225_c0), EC 2.7.7.41
   CTP + 1,2-diisohexadecanoyl-sn-glycerol 3-phosphate <-> PPi + H+ + CDP-1,2-diisohexadecanoylglycerol  (cytosol_0)
   Genes: fig|6666666.670881.peg.42

208. isohexadecanoyl-CDPdiacylglycerol-serine O-phosphatidyltransferase (rxn10231_c0), EC 2.7.8.8
   L-Serine + CDP-1,2-diisohexadecanoylglycerol -> CMP + 2 H+ + Diisohexadecanoylphosphatidylserine  (cytosol_0)
   Genes: fig|6666666.670881.peg.1996

209. isohexadecanoyl-phosphatidylserine decarboxylase (rxn10237_c0), EC 4.1.1.65
   2 H+ + Diisohexadecanoylphosphatidylserine <-> CO2 + Diisohexadecanoylphosphatidylethanolamine  (cytosol_0)
   Genes: fig|6666666.670881.peg.1997

210. Lactose galactohydrolase (rxn00816_c0), EC 3.2.1.108, 3.2.1.23
   H2O + LACT <-> D-Glucose + Galactose  (cytosol_0)
   Genes: fig|6666666.670881.peg.1600 or fig|6666666.670881.peg.78 or fig|6666666.670881.peg.1651 or fig|6666666.670881.peg.2892 or fig|6666666.670881.peg.1140 or fig|6666666.670881.peg.714 or fig|6666666.670881.peg.713 or fig|6666666.670881.peg.2010 or fig|6666666.670881.peg.1545 or fig|6666666.670881.peg.1679 or fig|6666666.670881.peg.1600 or fig|6666666.670881.peg.78 or fig|6666666.670881.peg.1651 or fig|6666666.670881.peg.2892 or fig|6666666.670881.peg.713 or fig|6666666.670881.peg.1140 or fig|6666666.670881.peg.714 or fig|6666666.670881.peg.2010 or fig|6666666.670881.peg.1679 or fig|6666666.670881.peg.1545

211. D-Glucose-1-phosphate:D-glucose-1-phosphate 6-phosphotransferase (rxn00013_c0), EC 2.7.1.41
   2 H+ + 2 Glucose-1-phosphate <-> D-Glucose + D-glucose-1,6-biphosphate  (cytosol_0)
   Genes: fig|6666666.670881.peg.2365 or fig|6666666.670881.peg.910

212. D glucose aldose ketose isomerase (rxn00223_c0), EC 5.3.1.5
   D-Glucose -> D-Fructose  (cytosol_0)
   Genes: fig|6666666.670881.peg.1882 Closed in the default model.

213. ATP:D-fructose 6-phosphotransferase (rxn00547_c0), EC 2.7.1.1, 2.7.1.4
   ATP + D-Fructose <-> ADP + H+ + D-fructose-6-phosphate  (cytosol_0)
   Genes: fig|6666666.670881.peg.2388 or fig|6666666.670881.peg.2756

214. ITP:D-fructose-6-phosphate 1-phosphotransferase (rxn00557_c0), EC 2.7.1.11
   ITP + D-fructose-6-phosphate <-> H+ + IDP + D-fructose-1,6-bisphosphate  (cytosol_0)
   Genes: fig|6666666.670881.peg.2977 or fig|6666666.670881.peg.2978

215. UTP:D-fructose-6-phosphate 1-phosphotransferase (rxn00556_c0), EC 2.7.1.11
   UTP + D-fructose-6-phosphate <-> UDP + H+ + D-fructose-1,6-bisphosphate  (cytosol_0)
   Genes: fig|6666666.670881.peg.2978 or fig|6666666.670881.peg.2977

216. ADP:D-fructose-6-phosphate 1-phosphotransferase (rxn04043_c0), EC 2.7.1.146
   ADP + D-fructose-6-phosphate <-> AMP + 2 H+ + D-fructose-1,6-bisphosphate  (cytosol_0)
   Genes: fig|6666666.670881.peg.2727

217. CTP:D-fructose-6-phosphate 1-phosphotransferase (rxn00554_c0), EC 2.7.1.11
   CTP + D-fructose-6-phosphate <-> H+ + CDP + D-fructose-1,6-bisphosphate  (cytosol_0)
   Genes: fig|6666666.670881.peg.2978 or fig|6666666.670881.peg.2977

218. D mannose 6 phosphate aldose ketose isomerase (rxn00559_c0), EC 5.3.1.8
   D-mannose-6-phosphate <-> D-fructose-6-phosphate  (cytosol_0)
   Genes: fig|6666666.670881.peg.3014 or fig|6666666.670881.peg.2474

219. D glucose 6 phosphate aldose ketose isomerase (rxn00558_c0), EC 5.3.1.9
   D-glucose-6-phosphate <-> D-fructose-6-phosphate  (cytosol_0)
   Genes: fig|6666666.670881.peg.1882

220. beta D fructose 2 6 bisphosphate 2 phosphohydrolase (rxn00550_c0), EC 3.1.3.46
   H2O + D-Fructose 2,6-bisphosphate <-> Phosphate + 2 H+ + D-fructose-6-phosphate  (cytosol_0)
   Genes: fig|6666666.670881.peg.2024 or fig|6666666.670881.peg.1755 or fig|6666666.670881.peg.1379 or fig|6666666.670881.peg.2023

221. beta-glucosidase (methyl-alpha-D-glucoside) (rxn09978_c0), EC 3.2.1.21
   H2O + alpha-Methyl-D-glucoside <-> D-Glucose + Methanol  (cytosol_0)
   Genes: fig|6666666.670881.peg.2040 or fig|6666666.670881.peg.2420 or fig|6666666.670881.peg.422 or fig|6666666.670881.peg.2910 or fig|6666666.670881.peg.2057 or fig|6666666.670881.peg.2853 or fig|6666666.670881.peg.1233 or fig|6666666.670881.peg.2775 or fig|6666666.670881.peg.2814 or fig|6666666.670881.peg.2709 or fig|6666666.670881.peg.1909

222. beta-glucosidase (rxn09979_c0), EC 3.2.1.21
   H2O + beta-Methylglucoside <-> D-Glucose + Methanol  (cytosol_0)
   Genes: fig|6666666.670881.peg.1233 or fig|6666666.670881.peg.1909 or fig|6666666.670881.peg.2775 or fig|6666666.670881.peg.2814 or fig|6666666.670881.peg.2709 or fig|6666666.670881.peg.422 or fig|6666666.670881.peg.2040 or fig|6666666.670881.peg.2420 or fig|6666666.670881.peg.2853 or fig|6666666.670881.peg.2910 or fig|6666666.670881.peg.2057

223. Cyanoglycoside glucohydrolase (rxn06823_c0), EC 3.2.1.21
   H2O + Cyanoglycoside <-> D-Glucose + Cyanohydrin  (cytosol_0)
   Genes: fig|6666666.670881.peg.1229

224. Amylomaltase (maltohexaose) (rxn08129_c0), EC 2.4.1.25
   Maltose + Maltohexaose <-> D-Glucose + Maltoheptaose  (cytosol_0)
   Genes: fig|6666666.670881.peg.2874 or fig|6666666.670881.peg.1443

225. Gal beta1 3GalNAc beta1 4Gal beta1 4Glc beta1 1Cer galactohydrolase (rxn03462_c0), EC 3.2.1.23
   H2O + GA1 <-> Galactose + GA2  (cytosol_0)
   Genes: fig|6666666.670881.peg.1651 or fig|6666666.670881.peg.2892 or fig|6666666.670881.peg.2010 or fig|6666666.670881.peg.714 or fig|6666666.670881.peg.1140 or fig|6666666.670881.peg.713 or fig|6666666.670881.peg.1545 or fig|6666666.670881.peg.1679 or fig|6666666.670881.peg.1600 or fig|6666666.670881.peg.78

226. rxn06752 (rxn06752_c0), EC 3.2.1.18
   H2O + GM2 <-> Neu5Ac + GA2  (cytosol_0)
   Genes: fig|6666666.670881.peg.2910 or fig|6666666.670881.peg.2057 or fig|6666666.670881.peg.2853 or fig|6666666.670881.peg.2040 or fig|6666666.670881.peg.2420 or fig|6666666.670881.peg.422 or fig|6666666.670881.peg.2775 or fig|6666666.670881.peg.2814 or fig|6666666.670881.peg.2709 or fig|6666666.670881.peg.1909 or fig|6666666.670881.peg.1233

227. rxn06394 (rxn06394_c0), EC 3.2.1.18
   Neu5Ac + LacCer <-> H2O + GM3  (cytosol_0)
   Genes: fig|6666666.670881.peg.2853 or fig|6666666.670881.peg.2910 or fig|6666666.670881.peg.2057 or fig|6666666.670881.peg.422 or fig|6666666.670881.peg.2040 or fig|6666666.670881.peg.2420 or fig|6666666.670881.peg.1909 or fig|6666666.670881.peg.2775 or fig|6666666.670881.peg.2814 or fig|6666666.670881.peg.2709 or fig|6666666.670881.peg.1233

228. rxn03467 (rxn03467_c0), EC 3.2.1.18
   H2O + GT1b <-> Neu5Ac + GD1b  (cytosol_0)
   Genes: fig|6666666.670881.peg.2775 or fig|6666666.670881.peg.2814 or fig|6666666.670881.peg.2709 or fig|6666666.670881.peg.1909 or fig|6666666.670881.peg.1233 or fig|6666666.670881.peg.2910 or fig|6666666.670881.peg.2057 or fig|6666666.670881.peg.2853 or fig|6666666.670881.peg.2420 or fig|6666666.670881.peg.2040 or fig|6666666.670881.peg.422

229. rxn06760 (rxn06760_c0), EC 3.2.1.18
   Neu5Ac + GM1 <-> H2O + GD1a  (cytosol_0)
   Genes: fig|6666666.670881.peg.1233 or fig|6666666.670881.peg.1909 or fig|6666666.670881.peg.2814 or fig|6666666.670881.peg.2709 or fig|6666666.670881.peg.2775 or fig|6666666.670881.peg.422 or fig|6666666.670881.peg.2420 or fig|6666666.670881.peg.2040 or fig|6666666.670881.peg.2853 or fig|6666666.670881.peg.2057 or fig|6666666.670881.peg.2910

230. Acylneuraminyl hydrolase (rxn03465_c0), EC 3.2.1.18
   Neu5Ac + GT1b <-> H2O + GQ1  (cytosol_0)
   Genes: fig|6666666.670881.peg.2853 or fig|6666666.670881.peg.2910 or fig|6666666.670881.peg.2057 or fig|6666666.670881.peg.422 or fig|6666666.670881.peg.2040 or fig|6666666.670881.peg.2420 or fig|6666666.670881.peg.1909 or fig|6666666.670881.peg.2775 or fig|6666666.670881.peg.2709 or fig|6666666.670881.peg.2814 or fig|6666666.670881.peg.1233

231. ATP:nucleoside-phosphate phosphotransferase (rxn05814_c0), EC 2.7.4.4
   ATP + Nucleoside phosphate <-> ADP + NDP  (cytosol_0)
   Genes: fig|6666666.670881.peg.2665

232. CDP-diacylglycerol synthetase (n-C14:1) (rxn08308_c0), EC 2.7.7.41
   CTP + 1,2-ditetradec-7-enoyl-sn-glycerol 3-phosphate <-> PPi + H+ + CDP-1,2-ditetradec-7-enoylglycerol  (cytosol_0)
   Genes: fig|6666666.670881.peg.42

233. Phosphatidylserine syntase (n-C14:1) (rxn09207_c0), EC 2.7.8.8
   L-Serine + CDP-1,2-ditetradec-7-enoylglycerol -> CMP + 2 H+ + phosphatidylserine ditetradec-7-enoyl  (cytosol_0)
   Genes: fig|6666666.670881.peg.1996

234. Phosphatidylserine decarboxylase (n-C14:1) (rxn09199_c0), EC 4.1.1.65
   2 H+ + phosphatidylserine ditetradec-7-enoyl <-> CO2 + phosphatidylethanolamine ditetradec-7-enoyl  (cytosol_0)
   Genes: fig|6666666.670881.peg.1997

235. 1-(4-Hydroxyphenyl)-2-(methylamino)ethanol hydro-lyase (rxn02412_c0), EC 4.2.1.88
   1-(4-Hydroxyphenyl)-2-(methylamino)ethanol <-> Methanamine + 4-Hydroxyphenylacetaldehyde  (cytosol_0)
   Genes: fig|6666666.670881.peg.286

236. N-Methylhexanamide amidohydrolase (rxn02584_c0), EC 3.5.1.39
   H2O + N-Methylhexanamide <-> Methanamine + Hexanoate  (cytosol_0)
   Genes: fig|6666666.670881.peg.774

237. rxn02687 (rxn02687_c0), EC 1.1.1.379, 1.2.1.-
   NAD + (R)-Mandelate <-> NADH + H+ + Benzoylformate  (cytosol_0)
   Genes: fig|6666666.670881.peg.47

238. reduced riboflavin NAD plus oxidoreductase (rxn08521_c0), EC 1.5.1.30, 1.5.1.41
   NADH + 2 H+ + Riboflavin <-> NAD + Reduced riboflavin  (cytosol_0)
   Genes: fig|6666666.670881.peg.1218

239. NAD kinase (dTTP) (rxn10060_c0), EC 2.7.1.23
   NAD + TTP <-> NADP + H+ + dTDP  (cytosol_0)
   Genes: fig|6666666.670881.peg.2041

240. methionyl aminopeptidase (rxn12638_c0)
   H2O + gly-pro-L -> Glycine + L-Proline  (cytosol_0)
   Genes: fig|6666666.670881.peg.772 or fig|6666666.670881.peg.2206

241. FACOAL150(anteiso) (rxn05248_c0), EC 6.2.1.3
   ATP + CoA + fa4 -> PPi + AMP + fa4coa  (cytosol_0)
   Genes: fig|6666666.670881.peg.1372 or fig|6666666.670881.peg.481 or fig|6666666.670881.peg.2608 or fig|6666666.670881.peg.1371

242. isotetradecanoyl-phosphatidate cytidylyltransferase (rxn10222_c0), EC 2.7.7.41
   CTP + 1,2-diisotetradecanoyl-sn-glycerol 3-phosphate <-> PPi + H+ + CDP-1,2-diisotetradecanoylglycerol  (cytosol_0)
   Genes: fig|6666666.670881.peg.42

243. isotetradecanoyl-CDPdiacylglycerol-serine O-phosphatidyltransferase (rxn10228_c0), EC 2.7.8.8
   L-Serine + CDP-1,2-diisotetradecanoylglycerol -> CMP + 2 H+ + Diisotetradecanoylphosphatidylserine  (cytosol_0)
   Genes: fig|6666666.670881.peg.1996

244. isotetradecanoyl-phosphatidylserine decarboxylase (rxn10234_c0), EC 4.1.1.65
   2 H+ + Diisotetradecanoylphosphatidylserine <-> CO2 + Diisotetradecanoylphosphatidylethanolamine  (cytosol_0)
   Genes: fig|6666666.670881.peg.1997

245. Biuret amidohydrolase (rxn03848_c0), EC 3.5.1.84
   H2O + H+ + Biuret <-> CO2 + NH3 + Urea  (cytosol_0)
   Genes: fig|6666666.670881.peg.606

246. D ribose aldose ketose isomerase (rxn00798_c0), EC 5.3.1.20
   D-Ribose <-> D-Ribulose  (cytosol_0)
   Genes: fig|6666666.670881.peg.1534

247. isoheptadecanoyl-lipoteichoic acid synthesis (n=24), linked, unsubstituted (rxn10292_c0), EC 2.7.8.12
   24 CDPglycerol + Diglucosyl-1,2 diisoheptadecanoylglycerol <-> 24 CMP + 24 H+ + Isoheptadecanoyllipoteichoic acid (n=24), linked, unsubstituted  (cytosol_0)
   Genes: fig|6666666.670881.peg.1861

248. isoheptadecanoyl-lipoteichoic acid synthesis (n=24), linked, N-acetylglucosamine substituted (rxn10310_c0), EC 2.7.8.-
   24 UDP-N-acetylglucosamine + Isoheptadecanoyllipoteichoic acid (n=24), linked, unsubstituted <-> 24 UDP + Isoheptadecanoyllipoteichoic acid (n=24), linked, N-acetyl-D-glucosamine  (cytosol_0)
   Genes: fig|6666666.670881.peg.110

249. Undecaprenyl-diphospho-N-acetylmuramoyl-(N-acetylglucosamine)- (rxn03406_c0), EC 6.3.1.2
   ATP + NH3 + Undecaprenyl-diphospho-N-acetylmuramoyl-(N-acetylglucosamine)-L-alanyl-D-glutamyl-L-lysyl-D-alanyl-D-alanine -> ADP + Phosphate + H+ + Undecaprenyl-diphospho-N-acetylmuramoyl-(N-acetylglucosamine)-L-alanyl-D-glutaminyl-L-lysyl-D-alanyl-D-alanine  (cytosol_0)
   Genes: fig|6666666.670881.peg.2183

250. myo Inositol 1 phosphate synthase (rxn00609_c0)
   Inositol 1-phosphate <-> D-glucose-6-phosphate  (cytosol_0)
   Genes: fig|6666666.670881.peg.1350

251. stearoyl-lipoteichoic acid synthesis (n=24), linked, unsubstituted (rxn10291_c0), EC 2.7.8.12
   24 CDPglycerol + Diglucosyl-1,2 distearoylglycerol <-> 24 CMP + 24 H+ + Stearoyllipoteichoic acid (n=24), linked, unsubstituted  (cytosol_0)
   Genes: fig|6666666.670881.peg.1861

252. stearoyl-lipoteichoic acid synthesis (n=24), linked, N-acetylglucosamine substituted (rxn10309_c0), EC 2.7.8.-
   24 UDP-N-acetylglucosamine + Stearoyllipoteichoic acid (n=24), linked, unsubstituted <-> 24 UDP + Stearoyllipoteichoic acid (n=24), linked, N-acetyl-D-glucosamine  (cytosol_0)
   Genes: fig|6666666.670881.peg.110

253. guanylate kinase (GMP:dATP) (rxn09562_c0)
   H+ + dATP + GMP <-> GDP + dADP  (cytosol_0)
   Genes: fig|6666666.670881.peg.2665

254. RNA transcription (rxn13784_c0)
   -> RNA transcription  (cytosol_0)
   Genes: unknown genes and fig|6666666.670881.peg.2678 and fig|6666666.670881.peg.2200 and unknown gene and fig|6666666.670881.peg.2251 and fig|6666666.670881.peg.2481 and fig|6666666.670881.peg.2250 and (fig|6666666.670881.peg.1891 or fig|6666666.670881.peg.1076 or fig|6666666.670881.peg.346 or fig|6666666.670881.peg.1289 or fig|6666666.670881.peg.390) and fig|6666666.670881.peg.2407 and unknown genes

255. 3-Phospho-D-erythronate hydro-lyase (rxn02936_c0), EC 4.2.1.11
   3-Phospho-D-erythronate <-> H2O + Phosphoenol-4-deoxy-3-tetrulosonate  (cytosol_0)
   Genes: fig|6666666.670881.peg.1773

256. beta-D-mannoside mannohydrolase (rxn14256_c0), EC 3.2.1.25
   H2O + beta-D-Mannoside <-> D-Mannose + ROH  (cytosol_0)
   Genes: fig|6666666.670881.peg.1229

257. CDP-diacylglycerol synthetase (n-C12:0) (rxn08306_c0), EC 2.7.7.41
   CTP + 1,2-didodecanoyl-sn-glycerol 3-phosphate <-> PPi + H+ + CDP-1,2-didodecanoylglycerol  (cytosol_0)
   Genes: fig|6666666.670881.peg.42

258. Phosphatidylserine syntase (n-C12:0) (rxn09205_c0), EC 2.7.8.8
   L-Serine + CDP-1,2-didodecanoylglycerol -> CMP + 2 H+ + phosphatidylserine didodecanoyl  (cytosol_0)
   Genes: fig|6666666.670881.peg.1996

259. Phosphatidylserine decarboxylase (n-C12:0) (rxn09197_c0), EC 4.1.1.65
   2 H+ + phosphatidylserine didodecanoyl <-> CO2 + phosphatidylethanolamine didodecanoyl  (cytosol_0)
   Genes: fig|6666666.670881.peg.1997

260. alpha-D-Hexose 1-phosphate 1,6-phosphomutase (rxn02379_c0), EC 5.4.2.2
   alpha-D-Hexose 1-phosphate <-> alpha-D-Hexose 6-phosphate  (cytosol_0)
   Genes: fig|6666666.670881.peg.1883

261. Acetyl-CoA:maltose O-acetyltransferase (rxn01133_c0), EC 2.3.1.79
   Acetyl-CoA + Maltose -> CoA + Acetyl-maltose  (cytosol_0)
   Genes: fig|6666666.670881.peg.1192